One subsystem of 72759.16 (emmamglass/PATHGENN), a genome-scale metabolic model of Staphylococcus aureus: 8 reactions and 10 genes.
The model file names no subsystems; reactions are grouped by the subsystem or pathway that their identifiers have in BiGG, VMH, KEGG or MetaCyc, so a group may be only a fragment of its pathway.
Identifiers like sscu:CEP64_11260 are KEGG genes, often of other species, which seem to stand in for this genome's matching genes.

reaction | equation | compartment | EC | gene rule | PMID
4-Carboxymethylbut-3-en-4-olide enol-lactonohydrolase | 3-oxoadipate-enol-lactone + H2O ⇌ 3-Oxoadipate + H+ | cytosol | 3.1.1.24 | sscu:CEP64_11260 or pyg:AWM70_15485 or pgq:FK545_10920 | -
2,3-Dihydroxybenzoate carboxy-lyase | 2,3-Dihydroxybenzoate + H+ → Catechol + CO2 | cytosol | 4.1.1.46 | psin:CAK95_14285 | -
Catechol:oxygen 2,3-oxidoreductase(decyclizing) | O2 + Catechol → 2-Hydroxymuconic semialdehyde + H+ | cytosol | 1.13.11.2 | sau:SA2310 or sau:SA1037 | -
3-hydroxypimeloyl-CoA:NAD+ oxidoreductase | 3-Hydroxypimelyl-CoA + NAD ⇌ 3-Ketopimelyl-CoA + NADH + H+ | cytosol | 1.1.1.259 | sau:SA0224 | -
dicarboxylate 3oxoacyl-coa thiolase (c7:0) | CoA + 3-Ketopimelyl-CoA ⇌ Glutaryl-CoA + Acetyl-CoA | cytosol | 2.3.1.- | sau:SA0223 | -
2,3-dihydroxybenzenesulfonate 2,3-dioxygenase | 3-Sulfocatechol + H2O + O2 → 2-Hydroxymuconate + 2 H+ + Sulfite | cytosol | 1.13.11.2 | sau:SA2310 or sau:SA1037 | -
4-oxalocrotonate tautomerase | 2-Hydroxymuconate ⇌ 4-Oxalocrotonate | cytosol | 5.3.2.-, 5.3.2.6 | sau:SAS044 | -
2-Hydroxy-4-oxobutane-1,2,4-tricarboxylate 2,3-hydro-lyase | 4-Carboxy-4-hydroxy-2-oxoadipate ⇌ 4-Oxalomesaconate + H2O | cytosol | 4.2.1.83 | mse:Msed_1056 | -

Genes: sscu:CEP64_11260, pyg:AWM70_15485, pgq:FK545_10920, psin:CAK95_14285, sau:SA0224, sau:SA2310, sau:SA1037, sau:SA0223, mse:Msed_1056, sau:SAS044

Subsystem: Benzoate degradation